Pathway: Glycolysis / Gluconeogenesis - Shigella sp. PIB
KEGG pathway shig00010
Organism: Shigella sp. PIB (Prokaryotes > Bacteria > Enterobacteria > Shigella)
Genes are placed on KEGG's reference pathway by orthology. The organism may not use every step.
Only part of this genome's gene assignments is listed here.
Class: Metabolism > Carbohydrate metabolism

Glycolysis is the process of converting glucose into pyruvate and generating small amounts of ATP (energy) and NADH (reducing power). It is a central pathway that produces important precursor metabolites: six-carbon compounds of glucose-6P and fructose-6P and three-carbon compounds of glycerone-P, glyceraldehyde-3P, glycerate-3P, phosphoenolpyruvate, and pyruvate. Acetyl-CoA, another important precursor metabolite, is produced by oxidative decarboxylation of pyruvate. When the enzyme genes of this pathway are examined in completely sequenced genomes, the reaction steps of three-carbon compounds from glycerone-P to pyruvate form a conserved core module, which is found in almost all organisms and which sometimes contains operon structures in bacterial genomes. Gluconeogenesis is a synthesis pathway of glucose from noncarbohydrate precursors. It is essentially a reversal of glycolysis with minor variations of alternative paths.

## Glycolysis (Embden-Meyerhof pathway), glucose => pyruvate (module M00001, complete in this genome)
1) alpha-D-Glucose => alpha-D-Glucose 6-phosphate. ATP + alpha-D-Glucose <=> ADP + alpha-D-Glucose 6-phosphate (R01786, EC 2.7.1.2). Catalysed by glucokinase: glk (LXH19_07120).
2) alpha-D-Glucose 6-phosphate <=> D-Fructose 6-phosphate (R13199, EC 5.3.1.9). Catalysed by glucose-6-phosphate isomerase: pgi (LXH19_20690).
3) D-Fructose 6-phosphate => D-Fructose 1,6-bisphosphate. ATP + D-Fructose 6-phosphate <=> ADP + D-Fructose 1,6-bisphosphate (R00756, EC 2.7.1.11). Catalysed by 6-phosphofructokinase 1: pfkA (LXH19_21280); 6-phosphofructokinase 2: pfkB (LXH19_10350).
4) D-Fructose 1,6-bisphosphate <=> Glycerone phosphate + D-Glyceraldehyde 3-phosphate (R01068, EC 4.1.2.13). Catalysed by fructose-bisphosphate aldolase, class II: fbaA (LXH19_04210); fructose-bisphosphate aldolase, class I: fbaB (LXH19_08580).
5) Glycerone phosphate <=> D-Glyceraldehyde 3-phosphate. D-Glyceraldehyde 3-phosphate <=> Glycerone phosphate (R01015, EC 5.3.1.1). Catalysed by triosephosphate isomerase (TIM): tpiA (LXH19_21265).
6) D-Glyceraldehyde 3-phosphate <=> 3-Phospho-D-glyceroyl phosphate. D-Glyceraldehyde 3-phosphate + Orthophosphate + NAD+ <=> 3-Phospho-D-glyceroyl phosphate + NADH + H+ (R01061, EC 1.2.1.12). Catalysed by glyceraldehyde 3-phosphate dehydrogenase (phosphorylating): gapA (LXH19_10070), gap (LXH19_11790).
7) 3-Phospho-D-glyceroyl phosphate <=> 3-Phospho-D-glycerate. ATP + 3-Phospho-D-glycerate <=> ADP + 3-Phospho-D-glyceroyl phosphate (R01512, EC 2.7.2.3). Catalysed by phosphoglycerate kinase: pgk (LXH19_04205).
8) 3-Phospho-D-glycerate <=> 2-Phospho-D-glycerate. 2-Phospho-D-glycerate <=> 3-Phospho-D-glycerate (R01518, EC 5.4.2.11, 5.4.2.12). Catalysed by 2,3-bisphosphoglycerate-dependent phosphoglycerate mutase: gpmA (LXH19_15115); 2,3-bisphosphoglycerate-independent phosphoglycerate mutase: gpmM (LXH19_00515); 2,3-bisphosphoglycerate-dependent phosphoglycerate mutase: gpmB (LXH19_18835).
9) 2-Phospho-D-glycerate <=> Phosphoenolpyruvate. 2-Phospho-D-glycerate <=> Phosphoenolpyruvate + H2O (R00658, EC 4.2.1.11). Catalysed by enolase 1/2/3: eno (LXH19_05030).
10) Phosphoenolpyruvate => Pyruvate. ATP + Pyruvate <=> ADP + Phosphoenolpyruvate (R00200, EC 2.7.1.40). Catalysed by pyruvate kinase: pyk (LXH19_09670), pykF (LXH19_10590).

## Gluconeogenesis, oxaloacetate => fructose-6P (module M00003, complete in this genome)
1) Oxaloacetate => Phosphoenolpyruvate. ATP + Oxaloacetate <=> ADP + Phosphoenolpyruvate + CO2 (R00341, EC 4.1.1.49). Catalysed by phosphoenolpyruvate carboxykinase (ATP): pckA (LXH19_01760).
2) Phosphoenolpyruvate <=> 2-Phospho-D-glycerate. Reaction R00658 (eno), as in step 9 of module M00001.
3) 2-Phospho-D-glycerate <=> 3-Phospho-D-glycerate. Reaction R01518 (gpmA, gpmM, gpmB), as in step 8 of module M00001.
4) 3-Phospho-D-glycerate <=> 3-Phospho-D-glyceroyl phosphate. Reaction R01512 (pgk), as in step 7 of module M00001.
5) 3-Phospho-D-glyceroyl phosphate <=> D-Glyceraldehyde 3-phosphate. Reaction R01061 (gapA, gap), as in step 6 of module M00001.
6) D-Glyceraldehyde 3-phosphate <=> Glycerone phosphate. Reaction R01015 (tpiA), as in step 5 of module M00001.
7) Glycerone phosphate + D-Glyceraldehyde 3-phosphate <=> D-Fructose 1,6-bisphosphate. Reaction R01068 (fbaA, fbaB), as in step 4 of module M00001.
8) D-Fructose 1,6-bisphosphate => D-Fructose 6-phosphate. D-Fructose 1,6-bisphosphate + H2O <=> D-Fructose 6-phosphate + Orthophosphate (R00762, EC 3.1.3.11). Catalysed by fructose-1,6-bisphosphatase II: yggF (LXH19_04185), glpX (LXH19_21235); fructose-1,6-bisphosphatase I: fbp (LXH19_19615).

## Pyruvate oxidation, pyruvate => acetyl-CoA (module M00307, complete in this genome)
1) Pyruvate + Thiamin diphosphate => 2-(alpha-Hydroxyethyl)thiamine diphosphate. Pyruvate + Thiamin diphosphate <=> 2-(alpha-Hydroxyethyl)thiamine diphosphate + CO2 (R00014, EC 1.2.4.1). Catalysed by pyruvate dehydrogenase E1 component: aceE (LXH19_18210).
2) 2-(alpha-Hydroxyethyl)thiamine diphosphate + Enzyme N6-(lipoyl)lysine <=> [Dihydrolipoyllysine-residue acetyltransferase] S-acetyldihydrolipoyllysine + Thiamin diphosphate (R03270, EC 1.2.4.1). Catalysed by pyruvate dehydrogenase E1 component: aceE.
3) [Dihydrolipoyllysine-residue acetyltransferase] S-acetyldihydrolipoyllysine <=> Acetyl-CoA + Enzyme N6-(dihydrolipoyl)lysine. Acetyl-CoA + Enzyme N6-(dihydrolipoyl)lysine <=> CoA + [Dihydrolipoyllysine-residue acetyltransferase] S-acetyldihydrolipoyllysine (R02569, EC 2.3.1.12). Catalysed by pyruvate dehydrogenase E2 component (dihydrolipoyllysine-residue acetyltransferase): aceF (LXH19_18205).
* Alternative to steps 1-3: Pyruvate => Acetyl-CoA. Pyruvate + CoA + NAD+ <=> Acetyl-CoA + CO2 + NADH + H+ (R00209, EC 1.2.1.104). Catalysed by pyruvate dehydrogenase E1 component: aceE; dihydrolipoyl dehydrogenase: lpdA (LXH19_18200); pyruvate dehydrogenase E2 component (dihydrolipoyllysine-residue acetyltransferase): aceF. Alternatively: 2 Reduced ferredoxin + Acetyl-CoA + CO2 + 2 H+ <=> 2 Oxidized ferredoxin + Pyruvate + CoA (R01196, EC 1.2.7.1). Catalysed by pyruvate-ferredoxin/flavodoxin oxidoreductase: nifJ (LXH19_11960). Alternatively: Pyruvate + CoA + Oxidized flavodoxin <=> Acetyl-CoA + CO2 + Reduced flavodoxin (R10866, EC 1.2.8.1). Catalysed by pyruvate-ferredoxin/flavodoxin oxidoreductase: nifJ.
4) Enzyme N6-(dihydrolipoyl)lysine <=> Enzyme N6-(lipoyl)lysine. Enzyme N6-(dihydrolipoyl)lysine + NAD+ <=> Enzyme N6-(lipoyl)lysine + NADH + H+ (R07618, EC 1.8.1.4). Catalysed by dihydrolipoyl dehydrogenase: lpdA.

## Further reactions
* alpha-D-Glucose <=> beta-D-Glucose (R01602, EC 5.1.3.3). Catalysed by aldose 1-epimerase: galM (LXH19_15110).
* beta-D-Glucose => beta-D-Glucose 6-phosphate. ATP + beta-D-Glucose <=> ADP + beta-D-Glucose 6-phosphate (R01600, EC 2.7.1.2). Catalysed by glucokinase: glk.
* alpha-D-Glucose 6-phosphate <=> beta-D-Glucose 6-phosphate (R02739, EC 5.3.1.9). Catalysed by glucose-6-phosphate isomerase: pgi.
* alpha-D-Glucose 6-phosphate <=> beta-D-Fructose 6-phosphate (R02740, EC 5.3.1.9). Catalysed by glucose-6-phosphate isomerase: pgi.
* Acetate => Acetyl-CoA. ATP + Acetate + CoA <=> AMP + Diphosphate + Acetyl-CoA (R00235, EC 6.2.1.1). Catalysed by acetyl-CoA synthetase: acs (LXH19_20470).
* Acetaldehyde <=> Acetate. Acetaldehyde + NADP+ + H2O <=> Acetate + NADPH + H+ (R00711, EC 1.2.1.-). Catalysed by aldehyde dehydrogenase: aldB (LXH19_00685).
* Ethanol <=> Acetaldehyde. Ethanol + NADP+ <=> Acetaldehyde + NADPH + H+ (R00746, EC 1.1.1.2). Catalysed by alcohol/geraniol dehydrogenase (NADP+): ahr (LXH19_19420); alcohol dehydrogenase (NADP+): yahK (LXH19_17075).
* Ethanol <=> Acetaldehyde. Ethanol + NAD+ <=> Acetaldehyde + NADH + H+ (R00754, EC 1.1.1.1). Catalysed by S-(hydroxymethyl)glutathione dehydrogenase / alcohol dehydrogenase: frmA (LXH19_16925); alcohol dehydrogenase: eutG (LXH19_06850); acetaldehyde dehydrogenase / alcohol dehydrogenase: adhE (LXH19_12535); alcohol dehydrogenase, propanol-preferring: adhP (LXH19_11495).
* D-Glucose 1-phosphate => alpha-D-Glucose. D-Glucose 1-phosphate + H2O <=> alpha-D-Glucose + Orthophosphate (R00947, EC 3.1.3.10). Catalysed by glucose-1-phosphatase: agp (LXH19_13625); glucose-1-phosphatase: yihX (LXH19_21445).
* D-Glucose 1-phosphate <=> alpha-D-Glucose 6-phosphate (R00959, EC 5.4.2.2). Catalysed by phosphoglucomutase: pgm (LXH19_15465).
* D-Glucose => alpha-D-Glucose 6-phosphate. Protein N(pi)-phospho-L-histidine + D-Glucose <=> Protein histidine + alpha-D-Glucose 6-phosphate (R02738, EC 2.7.1.199). Catalysed by sugar PTS system EIIA component: crr (LXH19_06980); glucose PTS system EIICB or EIICBA component: ptsG (LXH19_13185); maltose/glucose PTS system EIICB component: malX (LXH19_10875).
* Salicin => Salicin 6-phosphate. Protein N(pi)-phospho-L-histidine + Salicin <=> Protein histidine + Salicin 6-phosphate (R04394, EC 2.7.1.-). Catalysed by beta-glucoside (arbutin/salicin/cellobiose) PTS system EIICB component: ascF (LXH19_05345); sugar PTS system EIIA component: crr.
* Salicin 6-phosphate => beta-D-Glucose 6-phosphate. Salicin 6-phosphate + H2O <=> Salicyl alcohol + beta-D-Glucose 6-phosphate (R05134, EC 3.2.1.86). Catalysed by 6-phospho-beta-glucosidase: celF (LXH19_10295); 6-phospho-beta-glucosidase: bglA (LXH19_04335), ascB (LXH19_05340).
* Arbutin => Arbutin 6-phosphate. Protein N(pi)-phospho-L-histidine + Arbutin <=> Protein histidine + Arbutin 6-phosphate (R05132, EC 2.7.1.-). Catalysed by beta-glucoside (arbutin/salicin/cellobiose) PTS system EIICB component: ascF; sugar PTS system EIIA component: crr.
* Arbutin 6-phosphate => beta-D-Glucose 6-phosphate. Arbutin 6-phosphate + H2O <=> Hydroquinone + beta-D-Glucose 6-phosphate (R05133, EC 3.2.1.86). Catalysed by 6-phospho-beta-glucosidase: celF; 6-phospho-beta-glucosidase: bglA, ascB.

## Modules complete in this genome
* Glycolysis, core module involving three-carbon compounds (M00002)
* Gluconeogenesis, oxaloacetate => fructose-6P (M00003)
* Glycolysis (Embden-Meyerhof pathway), glucose => pyruvate (M00001)
* Pyruvate oxidation, pyruvate => acetyl-CoA (M00307)
